Carnobacterium_maltaromaticum_A40_bc84_testmultiplegenomes (TheMEMOLab/SalmonMicrobialGenomeAtlas_SMGA): Lysine metabolism
Organism: Carnobacterium maltaromaticum
9 reactions and 9 genes.

1. Acetyl-L,L-diaminopimelate aminotransferase (ACEDIPIT)
   2-Oxoglutarate + N6-Acetyl-LL-2,6-diaminoheptanedioate <-> N Acetyl L 2 amino 6 oxopimelate + L-glutamate  (cytosol)
   Genes: Carnobacterium_maltaromaticum_A40_bc84__testmultiplegenomes.RAST.CDS.2647

2. N-acetyl-L,L-diaminopimelate deacetylase irreversible (DAPDAi)
   H2O + N6-Acetyl-LL-2,6-diaminoheptanedioate -> LL-2,6-Diaminoheptanedioate + Acetate  (cytosol)
   Genes: Carnobacterium_maltaromaticum_A40_bc84__testmultiplegenomes.RAST.CDS.2490

3. diaminopimelate epimerase (DAPE), EC 5.1.1.7
   LL-2,6-Diaminoheptanedioate <-> meso-2,6-Diaminoheptanedioate  (cytosol)
   Genes: Carnobacterium_maltaromaticum_A40_bc84__testmultiplegenomes.RAST.CDS.1388

4. diaminopimelate decarboxylase (DAPDC), EC 4.1.1.20
   meso-2,6-Diaminoheptanedioate + H+ -> CO2 + L-lysine  (cytosol)
   Genes: Carnobacterium_maltaromaticum_A40_bc84__testmultiplegenomes.RAST.CDS.1753

5. dihydrodipicolinate synthase (DHDPS)
   L-Aspartate 4-semialdehyde + Pyruvate -> 2,3-Dihydrodipicolinate + 2 H2O + H+  (cytosol)
   Genes: Carnobacterium_maltaromaticum_A40_bc84__testmultiplegenomes.RAST.CDS.1628

6. dihydrodipicolinate reductase (NADPH) (DHDPRy), EC 1.3.1.26
   2,3-Dihydrodipicolinate + H+ + NADPH -> NADP+ + 2,3,4,5-Tetrahydrodipicolinate  (cytosol)
   Genes: Carnobacterium_maltaromaticum_A40_bc84__testmultiplegenomes.RAST.CDS.1777

7. 2,3,4,5-Tetrahydrodipicolinate:NAD+ oxidoreductase (THDPOR)
   NAD+ + 2,3,4,5-Tetrahydrodipicolinate <-> 2,3-Dihydrodipicolinate + H+ + NADH  (cytosol)
   Genes: Carnobacterium_maltaromaticum_A40_bc84__testmultiplegenomes.RAST.CDS.1777

8. L-2-Amino-6-oxopimelate conversion to 2,3,4,5-Tetrahydrodipicolinate (spontaneous) (L2A6ODs)
   L-2-Amino-6-oxopimelate -> H2O + H+ + 2,3,4,5-Tetrahydrodipicolinate  (cytosol)

9. succinyl-diaminopimelate desuccinylase (SDPDS), EC 3.5.1.18
   H2O + N-Succinyl-LL-2,6-diaminoheptanedioate -> LL-2,6-Diaminoheptanedioate + Succinate  (cytosol)
   Genes: Carnobacterium_maltaromaticum_A40_bc84__testmultiplegenomes.RAST.CDS.549 or Carnobacterium_maltaromaticum_A40_bc84__testmultiplegenomes.RAST.CDS.1258 or Carnobacterium_maltaromaticum_A40_bc84__testmultiplegenomes.RAST.CDS.3203